Pyrimidine Biosynthesis in Mus musculus
Subsystem of all_models_refined (auz107/DS_Lab), a genome-scale metabolic model of Mus musculus. It holds 8 reactions and 6 genes.

reaction | equation | compartment | EC | gene rule | PMID
Carbamoyl-phosphate synthase (glutamine-hydrolysing) | 2 ATP C10H12N5O13P3 + L-Glutamine + H2O + Bicarbonate -> 2 ADP C10H12N5O10P2 + Carbamoyl phosphate + L-Glutamate + 2 H+ + Phosphate | cytosol | 6.3.5.5 | Cad | -
ASPCTr | L-Aspartate + Carbamoyl phosphate <-> N-Carbamoyl-L-aspartate + H+ + Phosphate | cytosol | - | Cad | -
Dihydroorotase | (S)-Dihydroorotate + H2O <-> N-Carbamoyl-L-aspartate + H+ | cytosol | 3.5.2.3 | Cad | -
CTP synthase (glutamine) | ATP C10H12N5O13P3 + L-Glutamine + H2O + UTP C9H11N2O15P3 -> ADP C10H12N5O10P2 + CTP C9H12N3O14P3 + L-Glutamate + 2 H+ + Phosphate | cytosol | 6.3.4.2 | (Ctps2) or (Ctps2) | -
Dihydoorotic acid dehydrogenase (quinone10) | (S)-Dihydroorotate [cytosol] + Ubiquinone-10 [mitochondrion] -> Orotate C5H3N2O4 [cytosol] + Ubiquinol-10 [mitochondrion] | several | - | Dhodh | -
Orotate phosphoribosyltransferase | Orotidine 5'-phosphate + Diphosphate <-> Orotate C5H3N2O4 + 5-Phospho-alpha-D-ribose 1-diphosphate | cytosol | 2.4.2.10 | Umps | -
Orotidine-5'-phosphate decarboxylase | H+ + Orotidine 5'-phosphate -> CO2 + UMP C9H11N2O9P | cytosol | 4.1.1.23 | Umps | -
Uridine kinase  ATPUridine | ATP C10H12N5O13P3 + Uridine -> ADP C10H12N5O10P2 + H+ + UMP C9H11N2O9P | cytosol | 2.7.1.213, 2.7.1.48 | (Uck2) or (Uck1) | -